One subsystem of EMBL GEMs Campylobacter lari RM2100 RM2100 ATCC BAA 1060D, a genome-scale metabolic model of Campylobacter lari RM2100 RM2100 ATCC BAA 1060D: 13 reactions and 10 genes.
The model file names no subsystems; reactions are grouped by the subsystem or pathway that their identifiers have in BiGG, VMH, KEGG or MetaCyc, so a group may be only a fragment of its pathway.

1. Alcohol dehydrogenase (ethanol, NADP), EC 1.1.1.1, 1.1.1.184, 1.1.1.2
   Ethanol + NADP+ <=> Acetaldehyde + H+ + NADPH  (cytosol)
   Genes: WP_012661086.1

2. Enolase, EC 4.2.1.11
   D-Glycerate 2-phosphate <=> H2O + Phosphoenolpyruvate  (cytosol)
   Genes: WP_012660900.1

3. Pyruvate kinase, EC 2.7.1.40
   ADP + H+ + Phosphoenolpyruvate => ATP + Pyruvate  (cytosol)
   Genes: WP_012661210.1

4. L-lactate dehydrogenase, EC 1.1.1.27
   L-Lactate + NAD+ <=> H+ + NADH + Pyruvate  (cytosol)

5. Fructose-bisphosphate aldolase, EC 4.1.2.13
   D-Fructose 1,6-bisphosphate <=> Dihydroxyacetone phosphate + Glyceraldehyde 3-phosphate  (cytosol)
   Genes: WP_012661620.1

6. Triose-phosphate isomerase, EC 5.3.1.1
   Dihydroxyacetone phosphate <=> Glyceraldehyde 3-phosphate  (cytosol)
   Genes: WP_012661156.1 or WP_012661157.1

7. Glyceraldehyde-3-phosphate dehydrogenase, EC 1.2.1.59
   Glyceraldehyde 3-phosphate + NAD+ + Phosphate <=> 3-Phospho-D-glyceroyl phosphate + H+ + NADH  (cytosol)
   Genes: WP_012661158.1

8. Glyceraldehyde-3-phosphate dehydrogenase (NAD(P)+) (phosphorylating), EC 1.2.1.59
   3-Phospho-D-glyceroyl phosphate + H+ + NADPH => Glyceraldehyde 3-phosphate + NADP+ + Phosphate  (cytosol)
   Genes: WP_012661158.1

9. Phosphoglycerate kinase, EC 2.7.2.3
   3-Phospho-D-glycerate + ATP <=> 3-Phospho-D-glyceroyl phosphate + ADP  (cytosol)
   Genes: WP_012661157.1

10. Fructose-bisphosphatase, EC 3.1.3.11
   D-Fructose 1,6-bisphosphate + H2O => D-Fructose 6-phosphate + Phosphate  (cytosol)
   Genes: WP_012661434.1

11. Glucose-6-phosphate isomerase, EC 5.3.1.9
   D-Glucose 6-phosphate <=> D-Fructose 6-phosphate  (cytosol)
   Genes: WP_012660996.1

12. Hexokinase (D-glucose:ATP), EC 2.7.1.2
   ATP + D-Glucose => ADP + D-Glucose 6-phosphate + H+  (cytosol)

13. Phosphoglycerate mutase, EC 5.4.2.12
   D-Glycerate 2-phosphate <=> 3-Phospho-D-glycerate  (cytosol)
   Genes: WP_012661015.1

Subsystem: Glycolysis / Gluconeogenesis